Model Exported from COBRA Toolbox (emilpaulitz/PCM), a genome-scale metabolic model of Arabidopsis thaliana: subsystems with one or two reactions (part 2 of 2)

1. 2-isopentenyl-diphosphate:AMP delta2-isopentenyltransferase, EC 2.5.1.27
   Adenosine 5-monophosphate + 2 H+, proton + Dimethylallyl_diphosphate => Diphosphate, Pyrophosphate + N6-Prenyladenosine 5'-phosphate  (chloroplast)
Subsystem: MetaCyc:trans-zeatin biosynthesis

1. AMP:diphosphate phospho-D-ribosyltransferase, EC 2.4.2.7
   Diphosphate, Pyrophosphate + Adenosine 5-monophosphate <=> 5-Phosphoribosyl 1-pyrophosphate + Adenine  (chloroplast)
   Genes: APT1
Subsystem: MetaCyc:adenine and adenosine salvage II

1. 2-oxoglutaramate amidohydrolase, EC 3.5.1.111, 3.5.1.3
   H2O, water + 2-Oxoglutaramate => Ammonia + alpha-Ketoglutarate, 2-Oxoglutarate + H+, proton  (chloroplast)
   Genes: AT5G12040
   Note: Imported from aragem model, gpr from Uniprot
Subsystem: MetaCyc:S-methyl-5-thio-alpha-D-ribose 1-phosphate degradation I

1. L-tyrosine:2-oxoglutarate aminotransferase, EC 2.6.1.1, 2.6.1.9
   alpha-Ketoglutarate, 2-Oxoglutarate + H+, proton + L-Tyrosine <=> Glutamate + 3-(4-Hydroxyphenyl)pyruvate  (chloroplast)
   Genes: ASP5 or ASP3 or HISN6B or HPA1 or AAT
Subsystem: MetaCyc:3-(4-hydroxyphenyl)pyruvate biosynthesis

1. L-tyrosine:2-oxoglutarate aminotransferase, EC 2.6.1.1, 2.6.1.9
   alpha-Ketoglutarate, 2-Oxoglutarate + H+, proton + L-Tyrosine <=> Glutamate + 3-(4-Hydroxyphenyl)pyruvate  (chloroplast)
   Genes: ASP5 or ASP3 or HISN6B or HPA1 or AAT
2. 4-hydroxyphenylpyruvate:oxygen oxidoreductase (hydroxylating,decarboxylating); 1.13.11.27
   O2, oxygen + 3-(4-Hydroxyphenyl)pyruvate => CO2, carbon dioxide + Homogentisate  (chloroplast)
   Genes: PDS1
Subsystem: MetaCyc:L-tyrosine degradation I

1. L-cysteinylglycine dipeptidase, EC 3.4.11.1, 3.4.11.2, 3.4.11.23, 3.4.13.-
   H2O, water + Cys-Gly => Glycine + Cysteine  (chloroplast)
   Genes: AT4G30910 or LAP2
   Note: Imported from aragem model, gpr from Uniprot
Subsystem: MetaCyc:gamma-glutamyl cycle

1. L-cysteinylglycine dipeptidase, EC 3.4.11.1, 3.4.11.2, 3.4.11.23, 3.4.13.-
   H2O, water + Cys-Gly => Glycine + Cysteine  (chloroplast)
   Genes: AT4G30910 or LAP2
   Note: Imported from aragem model, gpr from Uniprot
Subsystem: MetaCyc:glutathione degradation

1. GTP:uridine 5'-phosphotransferase, EC 2.7.1.48
   Guanosine triphosphate + Uridine => Guanosine diphosphate + H+, proton + Uridine 5-phosphate  (chloroplast)
   Genes: UKL2 or UK/UPRT1
   Note: Imported from aragem model, gpr from Uniprot
2. UMP:diphosphate phospho-alpha-D-ribosyltransferase, EC 2.4.2.9
   Diphosphate, Pyrophosphate + Uridine 5-phosphate <=> Uracil + 5-Phosphoribosyl 1-pyrophosphate  (chloroplast)
   Genes: UPP
Subsystem: MetaCyc:pyrimidine salvage pathway

1. 1D-myo-inositol-3-phosphate lyase (isomerizing), EC 5.5.1.4
   D-Glucose 6-phosphate => 1D-myo-Inositol 3-phosphate  (chloroplast)
2. 1D-myo-inositol 3-phosphate phosphohydrolase, EC 3.1.3.25
   H2O, water + 1D-myo-Inositol 3-phosphate => Orthophosphate + 2 H+, proton + myo-Inositol  (chloroplast)
   Genes: IMPL1 or IMPL2
   Note: Imported from aragem model, gpr from Uniprot
Subsystem: MetaCyc:myo-inositol biosynthesis

1. ATP:dGDP phosphotransferase, EC 2.7.4.6
   Adenosine 5-triphosphate + H+, proton + dGDP => Adenosine 5-diphosphate + dGTP  (chloroplast)
   Genes: NDPK3 or NDPK2 or AT4G23900
Subsystem: MetaCyc:guanosine deoxyribonucleotides de novo biosynthesis I

1. (R)-S-Lactoylglutathione methylglyoxal-lyase (isomerizing), EC 4.4.1.5
   (R)-S-Lactoylglutathione <=> Glutathione + H+, proton + Methylglyoxal  (chloroplast)
   Genes: AT1G67280
Subsystem: MetaCyc:methylglyoxal degradation I

1. (R)-S-Lactoylglutathione methylglyoxal-lyase (isomerizing), EC 4.4.1.5
   (R)-S-Lactoylglutathione <=> Glutathione + H+, proton + Methylglyoxal  (chloroplast)
   Genes: AT1G67280
Subsystem: MetaCyc:methylglyoxal degradation VIII

1. p-cumic alcohol:NAD+ oxidoreductase, EC 1.2.1.8
   H2O, water + NAD+ + Betaine aldehyde <=> NADH + 2 H+, proton + Betaine  (chloroplast)
   Genes: ALDH10A8
   Note: Imported from aragem model, gpr from Uniprot
Subsystem: MetaCyc:glycine betaine biosynthesis III (plants)

1. ATP:4-amino-5-hydroxymethyl-2-methylpyrimidine 5-phosphotransferase, EC 2.7.1.49
   Adenosine 5-triphosphate + H+, proton + 4-Amino-5-hydroxymethyl-2-methylpyrimidine => Adenosine 5-diphosphate + 4-Amino-2-methyl-5-(phosphooxymethyl)pyrimidine  (chloroplast)
   Genes: TH1
   Note: Imported from aragem model, gpr from Uniprot
2. ATP:4-amino-2-methyl-5-phosphomethylpyrimidine phosphotransferase, EC 2.7.4.7
   Adenosine 5-triphosphate + 4-Amino-2-methyl-5-(phosphooxymethyl)pyrimidine => Adenosine 5-diphosphate + 2 H+, proton + 4-Amino-5-hydroxymethyl-2-methylpyrimidine diphosphate  (chloroplast)
   Genes: A0A0B2SKQ5
   Note: Imported from aragem model, gpr from Uniprot
Subsystem: MetaCyc:hydroxymethylpyrimidine salvage

1. 5-amino-1-(5-phospho-D-ribosyl)imidazole formate-lyase (decarboxylating, 4-amino-2-methyl-5-phosphomethylpyrimidine-forming), EC 4.1.99.17
   S-Adenosylmethionine + 5-Aminoimidazole ribonucleotide <=> Formate + L-Methionine + H+, proton + 5'-Deoxyadenosine + 4-Amino-2-methyl-5-(phosphooxymethyl)pyrimidine + CO  (chloroplast)
   Genes: THIC
2. ATP:4-amino-2-methyl-5-phosphomethylpyrimidine phosphotransferase, EC 2.7.4.7
   Adenosine 5-triphosphate + 4-Amino-2-methyl-5-(phosphooxymethyl)pyrimidine => Adenosine 5-diphosphate + 2 H+, proton + 4-Amino-5-hydroxymethyl-2-methylpyrimidine diphosphate  (chloroplast)
   Genes: A0A0B2SKQ5
   Note: Imported from aragem model, gpr from Uniprot
Subsystem: MetaCyc:4-amino-2-methyl-5-diphosphomethylpyrimidine biosynthesis I

1. ATP:selenate adenylyltransferase, EC 2.7.7.4
   Adenosine 5-triphosphate + H+, proton + Selenate => Diphosphate, Pyrophosphate + Adenylyl selenate  (chloroplast)
   Genes: APS3 or APS4 or APS1 or APS2
   Note: Imported from aragem model, gpr from Uniprot
Subsystem: MetaCyc:selenate reduction

1. 7,9,7',9'-tetracis-lycopene cis-trans-isomerase, EC 5.2.1.13
   7,9,7',9'-tetracis-Lycopene => Lycopene  (chloroplast)
   Genes: CRTISO
   Note: Imported from aragem model, gpr from Uniprot
Subsystem: Carotenoid biosynthesis

1. 7,9,7',9'-tetracis-lycopene cis-trans-isomerase, EC 5.2.1.13
   7,9,7',9'-tetracis-Lycopene => Lycopene  (chloroplast)
   Genes: CRTISO
   Note: Imported from aragem model, gpr from Uniprot
2. 9,15,9'-tricis-zeta-carotene cis-trans-isomerase, EC 5.2.1.12
   9,15,9'-tricis-zeta-Carotene <=> 9,9'-dicis-zeta-Carotene  (chloroplast)
   Genes: Z-ISO
Subsystem: MetaCyc:trans-lycopene biosynthesis II (oxygenic phototrophs and green sulfur bacteria)

1. geranyl-diphosphate:isopentenyl-diphosphate transtransferase (adding 7 isopentenyl units), EC 2.5.1.84
   3 H+, proton + 7 [PR0101] Isopentenyl_diphosphate + Geranyl_diphosphate => 7 Diphosphate, Pyrophosphate + all-trans-Nonaprenyl diphosphate  (chloroplast)
   Genes: Os05g0582300 or Os12g0271700
   Note: Imported from aragem model, gpr from Uniprot
Subsystem: MetaCyc:nonaprenyl diphosphate biosynthesis I

1. geranylgeranyl-diphosphate:isopentenyl-diphosphate transtransferase (adding 5 isopentenyl units; 2.5.1.85
   3 H+, proton + 5 [PR0101] Isopentenyl_diphosphate + Geranylgeranyl_diphosphate => 5 Diphosphate, Pyrophosphate + all-trans-Nonaprenyl diphosphate  (chloroplast)
   Genes: SPS2 or SPS1
Subsystem: MetaCyc:nonaprenyl diphosphate biosynthesis II

1. L-arginine amidinohydrolase, EC 3.5.3.1
   H2O, water + L-Arginine <=> L-Ornithine + Urea  (chloroplast)
   Genes: ARGAH2
   Note: Imported from aragem model, gpr from Uniprot
2. L-ornithine:2-oxo-acid aminotransferase, EC 2.6.1.13
   alpha-Ketoglutarate, 2-Oxoglutarate + L-Ornithine + H+, proton <=> Glutamate + L-glutamic  (chloroplast)
   Genes: GRMZM2G119583_T02.CDS or GRMZM2G119583_T01.CDS or GRMZM2G005973_T01.CDS
   Note: Evidence and GPR from Uniprot or BRENDA
Subsystem: MetaCyc:L-arginine degradation I (arginase pathway)

1. L-arginine amidinohydrolase, EC 3.5.3.1
   H2O, water + L-Arginine <=> L-Ornithine + Urea  (chloroplast)
   Genes: ARGAH2
   Note: Imported from aragem model, gpr from Uniprot
Subsystem: MetaCyc:putrescine biosynthesis III

1. chorismate hydroxymutase, EC 5.4.4.2
   2 H+, proton + Chorismate <=> Isochorismate  (chloroplast)
   Genes: ICS2 or EDS16
Subsystem: MetaCyc:salicylate biosynthesis I

1. chorismate hydroxymutase, EC 5.4.4.2
   2 H+, proton + Chorismate <=> Isochorismate  (chloroplast)
   Genes: ICS2 or EDS16
Subsystem: MetaCyc:salicylate biosynthesis II

1. chorismate hydroxymutase, EC 5.4.4.2
   2 H+, proton + Chorismate <=> Isochorismate  (chloroplast)
   Genes: ICS2 or EDS16
2. Isochorismate transporter, precursor for SA production
   Isochorismate [chloroplast] => Isochorismate [cytosol]
Subsystem: Salicylic acid biosynthesis

1. UDP-glucose:D-glucose-6-phosphate 1-alpha-D-glucosyltransferase, EC 2.4.1.15
   UDP-Glucose + D-Glucose 6-phosphate => Uridine diphosphate + H+, proton + alpha,alpha'-Trehalose 6-phosphate  (chloroplast)
   Genes: Potri.001G139500 or Potri.006G175500 or Potri.015G074000 or Potri.010G104500 or Potri.018G097700 or Potri.008G136500 or Potri.012G078500 or Potri.011G070900 or Potri.003G094500 or Potri.004G061500 or Potri.001G383600 or Potri.011G103900 or Potri.004G064600
   Note: Evidence and GPR from Uniprot or BRENDA
2. trehalose-6-phosphate phosphohydrolase, EC 3.1.3.12
   H2O, water + alpha,alpha'-Trehalose 6-phosphate => Orthophosphate + 2 H+, proton + alpha,alpha-Trehalose  (chloroplast)
   Genes: A0AAN7RLJ0
   Note: Imported from aragem model, gpr from Uniprot
Subsystem: MetaCyc:trehalose biosynthesis I

1. UMP:diphosphate phospho-alpha-D-ribosyltransferase, EC 2.4.2.9
   Diphosphate, Pyrophosphate + Uridine 5-phosphate <=> Uracil + 5-Phosphoribosyl 1-pyrophosphate  (chloroplast)
   Genes: UPP
Subsystem: MetaCyc:pyrimidine nucleobases salvage I

1. L-arginine carboxy-lyase (agmatine-forming), EC 4.1.1.19
   L-Arginine => CO2, carbon dioxide + Agmatine  (chloroplast)
   Genes: ADC2 or ADC1
   Note: Imported from aragem model, gpr from Uniprot
2. agmatine amidinohydrolase, EC 3.5.3.11
   H2O, water + Agmatine => Urea + Putrescine  (chloroplast)
   Genes: ARGAH2
   Note: Imported from aragem model, gpr from Uniprot
Subsystem: MetaCyc:putrescine biosynthesis I

1. L-arginine carboxy-lyase (agmatine-forming), EC 4.1.1.19
   L-Arginine => CO2, carbon dioxide + Agmatine  (chloroplast)
   Genes: ADC2 or ADC1
   Note: Imported from aragem model, gpr from Uniprot
Subsystem: MetaCyc:putrescine biosynthesis II

1. O-succinyl-L-homoserine succinate-lyase (adding cysteine), EC 2.5.1.48
   Cysteine + O-Succinyl-L-homoserine <=> Cystathionine + Succinate  (chloroplast)
   Note: Imported from aragem model, gpr from Uniprot
2. L-serine hydro-lyase (adding homocysteine; L-cystathionine-forming), EC 4.2.1.22
   Serine + Homocysteine <=> H2O, water + Cystathionine  (chloroplast)
   Genes: GRMZM2G569855_T02.CDS or GRMZM2G155323_T02.CDS or GRMZM2G082185_T01.CDS or GRMZM2G569855_T01.CDS or GRMZM2G155323_T01.CDS
   Note: Evidence and GPR from Uniprot or BRENDA
Subsystem: MetaCyc:homocysteine and cysteine interconversion

1. acetyl-CoA:oxaloacetate C-acetyltransferase [(pro-S)-carboxymethyl-forming, ADP-phosphorylating], EC 2.3.3.8
   Adenosine 5-triphosphate + CoA + Citrate => Adenosine 5-diphosphate + Orthophosphate + [FA0705] CoA 2:0 [Acetyl coenzyme A] + Oxaloacetate  (chloroplast)
   Note: Imported from aragem model, gpr from Uniprot
Subsystem: MetaCyc:acetyl-CoA biosynthesis from citrate

1. sulfite:oxygen oxidoreductase, EC 1.8.3.1
   H2O, water + O2, oxygen + Sulfite => Hydrogen peroxide + Sulfate  (chloroplast)
   Note: Imported from aragem model, gpr from Uniprot
Subsystem: MetaCyc:sulfite oxidation IV (sulfite oxidase)

1. 1D-myo-inositol-3-phosphate lyase (isomerizing), EC 5.5.1.4
   D-Glucose 6-phosphate => 1D-myo-Inositol 3-phosphate  (chloroplast)
2. ATP:1D-myo-inositol 3-phosphotransferase;, EC 2.7.1.64
   Adenosine 5-triphosphate + H+, proton + myo-Inositol => Adenosine 5-diphosphate + 1D-myo-Inositol 3-phosphate  (chloroplast)
   Genes: unknown gene
   Note: Evidence and GPR from Uniprot or BRENDA
Subsystem: MetaCyc:1D-myo-inositol hexakisphosphate biosynthesis III (Spirodela polyrrhiza)

1. deoxycytidine aminohydrolase, EC 3.5.4.5
   H2O, water + H+, proton + Deoxycytidine => Ammonia + Deoxyuridine  (chloroplast)
   Genes: Potri.006G150600 or Potri.018G066400
   Note: Evidence and GPR from Uniprot or BRENDA
2. ATP:deoxyuridine 5'-phosphotransferase, EC 2.7.1.145, 2.7.1.21
   Adenosine 5-triphosphate + H+, proton + Deoxyuridine => Adenosine 5-diphosphate + dUMP  (chloroplast)
   Note: Imported from aragem model, gpr from Uniprot
Subsystem: MetaCyc:pyrimidine deoxyribonucleosides salvage

1. acetaldehyde:NAD+ oxidoreductase (CoA-acetylating), EC 1.2.1.10
   NAD+ + CoA + Acetaldehyde <=> NADH + [FA0705] CoA 2:0 [Acetyl coenzyme A] + H+, proton  (chloroplast)
   Note: Imported from aragem model, gpr from Uniprot
Subsystem: Benzoate degradation

1. acetaldehyde:NAD+ oxidoreductase (CoA-acetylating), EC 1.2.1.10
   NAD+ + CoA + Acetaldehyde <=> NADH + [FA0705] CoA 2:0 [Acetyl coenzyme A] + H+, proton  (chloroplast)
   Note: Imported from aragem model, gpr from Uniprot
Subsystem: Degradation of aromatic compounds

1. acetaldehyde:NAD+ oxidoreductase (CoA-acetylating), EC 1.2.1.10
   NAD+ + CoA + Acetaldehyde <=> NADH + [FA0705] CoA 2:0 [Acetyl coenzyme A] + H+, proton  (chloroplast)
   Note: Imported from aragem model, gpr from Uniprot
Subsystem: Dioxin degradation

1. acetaldehyde:NAD+ oxidoreductase (CoA-acetylating), EC 1.2.1.10
   NAD+ + CoA + Acetaldehyde <=> NADH + [FA0705] CoA 2:0 [Acetyl coenzyme A] + H+, proton  (chloroplast)
   Note: Imported from aragem model, gpr from Uniprot
Subsystem: Xylene degradation

1. glutathione:dehydroascorbate oxidoreductase, EC 1.8.5.1
   2 Glutathione + Dehydroascorbate => Ascorbate + Glutathione disulfide  (chloroplast)
   Genes: DHAR3
   Note: Imported from aragem model, gpr from Uniprot
2. L-ascorbate:oxygen oxidoreductase, EC 1.10.3.3
   O2, oxygen + 2 Ascorbate => 2 H2O, water + 2 Dehydroascorbate  (chloroplast)
   Note: Imported from aragem model, gpr from Uniprot
Subsystem: Ascorbate and aldarate metabolism

1. L-glutamate:NAD+ oxidoreductase (deaminating), EC 1.4.1.14, 1.4.1.2, 1.4.1.3
   H2O, water + NAD+ + Glutamate <=> NADH + Ammonia + alpha-Ketoglutarate, 2-Oxoglutarate + H+, proton  (chloroplast)
   Genes: GLT1
   Note: Imported from aragem model, gpr from Uniprot
Subsystem: MetaCyc:L-glutamate degradation I

1. protoheme,reduced ferredoxin:oxygen oxidoreductase (alpha-methene-oxidizing, hydroxylating), EC 1.14.15.20
   3 O2, oxygen + 8 H+, proton + 6 Reduced ferredoxin + Heme => 3 H2O, water + 6 Oxidized ferredoxin + Fe2+ + CO + Biliverdin  (chloroplast)
   Genes: A0ABD1G529 or A0ABD1G539 or A0ABD1G567
   Note: Imported from aragem model, gpr from Uniprot
2. (3Z)-phytochromobilin:ferredoxin oxidoreductase, EC 1.3.7.4
   4 H+, proton + 2 Reduced ferredoxin + Biliverdin => 2 Oxidized ferredoxin + (3Z)-Phytochromobilin  (chloroplast)
   Genes: HY2
   Note: Evidence and GPR from Uniprot or BRENDA
Subsystem: MetaCyc:phytochromobilin biosynthesis

1. acetyl-CoA:aralkylamine N-acetyltransferase, EC 2.3.1.87
   [FA0705] CoA 2:0 [Acetyl coenzyme A] + Serotonin => CoA + N-Acetylserotonin  (chloroplast)
   Genes: NSI or AT1G26220
   Note: Imported from aragem model, gpr from Uniprot
Subsystem: Tryptophan metabolism

1. geranyl-diphosphate diphosphate-lyase [cyclizing; (4S)-limonene-forming], EC 4.2.3.16
   Geranyl_diphosphate => Diphosphate, Pyrophosphate + (S)-Limonene  (chloroplast)
   Genes: A0A1D6LTV0
   Note: Imported from aragem model, gpr from Uniprot
Subsystem: MetaCyc:monoterpene biosynthesis

1. geranyl-diphosphate diphosphate-lyase [cyclizing; (4S)-limonene-forming], EC 4.2.3.16
   Geranyl_diphosphate => Diphosphate, Pyrophosphate + (S)-Limonene  (chloroplast)
   Genes: A0A1D6LTV0
   Note: Imported from aragem model, gpr from Uniprot
2. geranyl-diphosphate diphosphate-lyase [(3S)-linalool-forming], EC 4.2.3.25
   H2O, water + Geranyl_diphosphate => Diphosphate, Pyrophosphate + (+)-Linalool  (chloroplast)
   Genes: TPS14
   Note: Evidence and GPR from Uniprot or BRENDA
Subsystem: Monoterpenoid biosynthesis

1. ent-copalyl-diphosphate diphosphate-lyase, EC 4.2.3.19
   ent-Copalyl diphosphate => Diphosphate, Pyrophosphate + 3 H+, proton + ent-Kaurene  (chloroplast)
   Genes: GA2
   Note: Imported from aragem model, gpr from Uniprot
2. ent-copalyl-diphosphate lyase, EC 5.5.1.13
   3 H+, proton + Geranylgeranyl_diphosphate => ent-Copalyl diphosphate  (chloroplast)
   Genes: GA1
   Note: Imported from aragem model, gpr from Uniprot
Subsystem: MetaCyc:ent-kaurene biosynthesis I

1. R11100, EC 4.1.99.1, 4.1.99.2, 4.3.1.17, 4.3.3.8
   Dehydroalanine => 2-Iminopropanoate  (chloroplast)
   Genes: P25306
   Note: Evidence and GPR from Uniprot or BRENDA
2. 2-iminopropanoate aminohydrolase, EC 3.5.99.10, 4.1.99.1, 4.1.99.2, 4.3.1.17
   H2O, water + 2-Iminopropanoate => Ammonia + Pyruvate  (chloroplast)
   Genes: P25306
   Note: Evidence and GPR from Uniprot or BRENDA
Subsystem: MetaCyc:D-serine degradation

1. (6S)-6beta-hydroxy-1,4,5,6-tetrahydronicotinamide-adenine dinucleotide hydro-lyase (ATP-hydrolysing, NADH-forming), EC 4.2.1.93
   Adenosine 5-triphosphate + (6S)-6beta-Hydroxy-1,4,5,6-tetrahydronicotinamide-adenine dinucleotide => NADH + Adenosine 5-diphosphate + Orthophosphate + 3 H+, proton  (chloroplast)
   Genes: AT5G19150
   Note: Evidence and GPR from Uniprot or BRENDA
Subsystem: MetaCyc:NADH repair (eukaryotes)

1. (6S)-6beta-hydroxy-1,4,5,6-tetrahydronicotinamide-adenine-dinucleotide-phosphate hydro-lyase (ATP-hydrolysing; NADPH-forming), EC 4.2.1.93
   Adenosine 5-triphosphate + (6S)-6beta-Hydroxy-1,4,5,6-tetrahydronicotinamide-adenine dinucleotide phosphate => NADPH + Adenosine 5-diphosphate + Orthophosphate + H+, proton  (chloroplast)
   Genes: AT5G19150
   Note: Evidence and GPR from Uniprot or BRENDA
Subsystem: MetaCyc:NADPH repair (eukaryotes)

1. ATP:L-methionine S-adenosyltransferase, EC 2.5.1.6
   H2O, water + Adenosine 5-triphosphate + L-Methionine => Orthophosphate + Diphosphate, Pyrophosphate + S-Adenosylmethionine  (chloroplast)
   Genes: GRMZM2G120302_T02.CDS or GRMZM2G120302_T01.CDS
   Note: Evidence and GPR from Uniprot or BRENDA
2. S-adenosyl-L-homocysteine hydrolase, EC 3.13.2.1
   H2O, water + Adenosylhomocysteine => Homocysteine + Adenosine  (chloroplast)
   Genes: Potri.001G320500 or Potri.017G059400
   Note: Evidence and GPR from Uniprot or BRENDA
Subsystem: MetaCyc:L-methionine degradation I (to L-homocysteine)

1. ATP:L-methionine S-adenosyltransferase, EC 2.5.1.6
   H2O, water + Adenosine 5-triphosphate + L-Methionine => Orthophosphate + Diphosphate, Pyrophosphate + S-Adenosylmethionine  (chloroplast)
   Genes: GRMZM2G120302_T02.CDS or GRMZM2G120302_T01.CDS
   Note: Evidence and GPR from Uniprot or BRENDA
Subsystem: MetaCyc:S-adenosyl-L-methionine biosynthesis

1. ATP:L-methionine S-adenosyltransferase, EC 2.5.1.6
   H2O, water + Adenosine 5-triphosphate + L-Methionine => Orthophosphate + Diphosphate, Pyrophosphate + S-Adenosylmethionine  (chloroplast)
   Genes: GRMZM2G120302_T02.CDS or GRMZM2G120302_T01.CDS
   Note: Evidence and GPR from Uniprot or BRENDA
Subsystem: MetaCyc:ethene biosynthesis I (plants)

1. ATP:adenosine 5'-phosphotransferase, EC 2.7.1.20
   Adenosine 5-triphosphate + Adenosine => Adenosine 5-diphosphate + Adenosine 5-monophosphate + H+, proton  (chloroplast)
   Genes: GRMZM2G144245_T01.CDS or GRMZM2G051842_T01.CDS or GRMZM2G171400_T01.CDS or GRMZM2G473104_T01.CDS or GRMZM2G072091_T01.CDS or GRMZM2G121128_T01.CDS or GRMZM2G051842_T02.CDS
   Note: Evidence and GPR from Uniprot or BRENDA
Subsystem: MetaCyc:adenine and adenosine salvage VI

1. cytidine-5'-monophosphate phosphohydrolase, EC 3.1.3.5, 3.1.3.91
   H2O, water + Cytidine 5-monophosphate => Orthophosphate + Cytidine  (chloroplast)
   Genes: GRMZM2G044819_T01.CDS or GRMZM2G044819_T02.CDS or GRMZM2G044819_T03.CDS
   Note: Evidence and GPR from Uniprot or BRENDA
2. uridine 5'-monophosphate phosphohydrolase, EC 3.1.3.5
   H2O, water + Uridine 5-phosphate => Orthophosphate + Uridine  (chloroplast)
   Genes: GRMZM2G044819_T01.CDS or GRMZM2G044819_T02.CDS or GRMZM2G044819_T03.CDS
   Note: Evidence and GPR from Uniprot or BRENDA
Subsystem: MetaCyc:UTP and CTP dephosphorylation I

1. L-ornithine:2-oxo-acid aminotransferase, EC 2.6.1.13
   alpha-Ketoglutarate, 2-Oxoglutarate + L-Ornithine + H+, proton <=> Glutamate + L-glutamic  (chloroplast)
   Genes: GRMZM2G119583_T02.CDS or GRMZM2G119583_T01.CDS or GRMZM2G005973_T01.CDS
   Note: Evidence and GPR from Uniprot or BRENDA
Subsystem: MetaCyc:L-ornithine biosynthesis II

1. AMP aminohydrolase, EC 3.5.4.17, 3.5.4.6
   H2O, water + Adenosine 5-monophosphate + H+, proton => Ammonia + Inosine 5-Monophosphate  (chloroplast)
   Genes: Potri.006G102000 or Potri.016G119300 or Potri.010G034800
   Note: Evidence and GPR from Uniprot or BRENDA
2. IMP:NAD+ oxidoreductase, EC 1.1.1.205
   H2O, water + NAD+ + H+, proton + Inosine 5-Monophosphate <=> NADH + Xanthosine 5'-phosphate  (chloroplast)
   Genes: GRMZM2G035042_T01.CDS
   Note: Evidence and GPR from Uniprot or BRENDA
Subsystem: MetaCyc:adenosine nucleotides degradation I

1. guanosine 5'-monophosphate phosphohydrolase, EC 3.1.3.5
   H2O, water + GMP => Orthophosphate + 2 H+, proton + Guanosine  (chloroplast)
   Genes: GRMZM2G044819_T01.CDS or GRMZM2G044819_T02.CDS or GRMZM2G044819_T03.CDS
   Note: Evidence and GPR from Uniprot or BRENDA
Subsystem: MetaCyc:guanosine nucleotides degradation I

1. guanosine 5'-monophosphate phosphohydrolase, EC 3.1.3.5
   H2O, water + GMP => Orthophosphate + 2 H+, proton + Guanosine  (chloroplast)
   Genes: GRMZM2G044819_T01.CDS or GRMZM2G044819_T02.CDS or GRMZM2G044819_T03.CDS
   Note: Evidence and GPR from Uniprot or BRENDA
Subsystem: MetaCyc:guanosine nucleotides degradation II

1. (2E,6E)-farnesyl-diphosphate:isopentenyl-diphosphate farnesyltranstransferase (adding 3 isopentenyl units), EC 2.5.1.83
   3 H+, proton + 3 [PR0101] Isopentenyl_diphosphate + [PR010301] trans_trans-Farnesyl_diphosphate => 3 Diphosphate, Pyrophosphate + all-trans-Hexaprenyl diphosphate  (chloroplast)
   Genes: GRMZM2G112728_T05.CDS or GRMZM2G163809_T05.CDS or GRMZM2G112728_T03.CDS or GRMZM2G115077_T01.CDS or GRMZM2G112728_T01.CDS or GRMZM2G163809_T03.CDS or GRMZM2G163809_T06.CDS or GRMZM2G112728_T06.CDS or GRMZM2G112728_T04.CDS or GRMZM2G163809_T04.CDS or GRMZM2G112728_T02.CDS or GRMZM2G163809_T01.CDS or GRMZM2G163809_T02.CDS
   Note: Evidence and GPR from Uniprot or BRENDA
Subsystem: MetaCyc:hexaprenyl diphosphate biosynthesis

1. (2E,6E)-farnesyl-diphosphate:isopentenyl-diphosphate farnesyltranstransferase (adding 4 isopentenyl units), EC 2.5.1.30
   3 H+, proton + 4 [PR0101] Isopentenyl_diphosphate + [PR010301] trans_trans-Farnesyl_diphosphate => 4 Diphosphate, Pyrophosphate + all-trans-Heptaprenyl diphosphate  (chloroplast)
   Genes: GRMZM2G112728_T05.CDS or GRMZM2G163809_T05.CDS or GRMZM2G112728_T03.CDS or GRMZM2G115077_T01.CDS or GRMZM2G112728_T01.CDS or GRMZM2G163809_T03.CDS or GRMZM2G163809_T06.CDS or GRMZM2G112728_T06.CDS or GRMZM2G112728_T04.CDS or GRMZM2G163809_T04.CDS or GRMZM2G112728_T02.CDS or GRMZM2G163809_T01.CDS or GRMZM2G163809_T02.CDS
   Note: Evidence and GPR from Uniprot or BRENDA
Subsystem: MetaCyc:heptaprenyl diphosphate biosynthesis

1. 4-hydroxyphenylpyruvate:oxygen oxidoreductase (hydroxylating,decarboxylating); 1.13.11.27
   O2, oxygen + 3-(4-Hydroxyphenyl)pyruvate => CO2, carbon dioxide + Homogentisate  (chloroplast)
   Genes: PDS1
Subsystem: MetaCyc:plastoquinol-9 biosynthesis I

1. (2E,6E)-farnesyl-diphosphate:isopentenyl-diphosphate farnesyltranstransferase (adding 5 isopentenyl units), EC 2.5.1.90
   3 H+, proton + 5 [PR0101] Isopentenyl_diphosphate + [PR010301] trans_trans-Farnesyl_diphosphate => 5 Diphosphate, Pyrophosphate + all-trans-Octaprenyl diphosphate  (chloroplast)
   Genes: GRMZM2G112728_T05.CDS or GRMZM2G163809_T05.CDS or GRMZM2G112728_T03.CDS or GRMZM2G115077_T01.CDS or GRMZM2G112728_T01.CDS or GRMZM2G163809_T03.CDS or GRMZM2G163809_T06.CDS or GRMZM2G112728_T06.CDS or GRMZM2G112728_T04.CDS or GRMZM2G163809_T04.CDS or GRMZM2G112728_T02.CDS or GRMZM2G163809_T01.CDS or GRMZM2G163809_T02.CDS
   Note: Evidence and GPR from Uniprot or BRENDA
Subsystem: MetaCyc:octaprenyl diphosphate biosynthesis

1. dUTP nucleotidohydrolase, EC 3.6.1.23
   H2O, water + H+, proton + dUTP => Diphosphate, Pyrophosphate + dUMP  (chloroplast)
   Genes: unknown gene
   Note: Evidence and GPR from Uniprot or BRENDA
Subsystem: MetaCyc:pyrimidine deoxyribonucleotides dephosphorylation

1. cytidine aminohydrolase, EC 3.5.4.5
   H2O, water + H+, proton + Cytidine => Ammonia + Uridine  (chloroplast)
   Genes: Potri.006G150600 or Potri.018G066400
   Note: Evidence and GPR from Uniprot or BRENDA
Subsystem: MetaCyc:pyrimidine ribonucleosides salvage II

1. urea amidohydrolase, EC 3.5.1.5
   H2O, water + 2 H+, proton + Urea => CO2, carbon dioxide + 2 Ammonia  (chloroplast)
   Genes: Potri.008G177900
   Note: Evidence and GPR from Uniprot or BRENDA
Subsystem: MetaCyc:urea degradation II

1. ATP:pseudouridine 5'-phosphotransferase, EC 2.7.1.83
   Adenosine 5-triphosphate + H+, proton + Pseudouridine => Adenosine 5-diphosphate + Pseudouridine 5'-phosphate  (chloroplast)
   Genes: Potri.004G151600 or Potri.004G152100
   Note: Evidence and GPR from Uniprot or BRENDA
2. uracil hydro-lyase (adding D-ribose 5-phosphate;pseudouridine-5'-phosphate-forming), EC 4.2.1.70
   2 H+, proton + Uracil + D-Ribose 5-phosphate <=> H2O, water + Pseudouridine 5'-phosphate  (chloroplast)
   Genes: Potri.013G154200 or Potri.009G048600 or Potri.002G014366 or Potri.005G199300 or Potri.002G014432 or Potri.005G247000 or Potri.001G254001
   Note: Evidence and GPR from Uniprot or BRENDA
Subsystem: MetaCyc:pseudouridine degradation

1. GDP-alpha-D-mannose 4,6-hydro-lyase (GDP-4-dehydro-alpha-D-rhamnose-forming);, EC 4.2.1.47
   GDP-mannose => H2O, water + GDP-4-dehydro-6-deoxy-D-mannose  (chloroplast)
   Genes: Potri.005G116200 or Potri.007G013900 or GMD1
   Note: Evidence and GPR from Uniprot or BRENDA
Subsystem: MetaCyc:GDP-L-fucose biosynthesis I (from GDP-D-mannose)

1. L-asparagine amidohydrolase, EC 3.5.1.1, 3.5.1.38, 3.5.5.4
   H2O, water + L-Asparagine => Ammonia + Aspartate  (chloroplast)
   Genes: Potri.004G199600 or Potri.006G207700 or Potri.009G161001 or Potri.016G074200 or Potri.002G122900 or Potri.014G080600 or Potri.012G063400 or Potri.014G022900
   Note: Evidence and GPR from Uniprot or BRENDA
Subsystem: MetaCyc:L-asparagine degradation I

1. ATP:guanosine 5'-phosphotransferase, EC 2.7.1.73
   Adenosine 5-triphosphate + H+, proton + Guanosine => Adenosine 5-diphosphate + GMP  (chloroplast)
   Note: Evidence and GPR from Uniprot or BRENDA
Subsystem: MetaCyc:guanine and guanosine salvage III

1. succinate-semialdehyde:NAD+ oxidoreductase, EC 1.2.1.16, 1.2.1.24
   H2O, water + NAD+ + Succinate semialdehyde => NADH + H+, proton + Succinate  (chloroplast)
   Genes: Potri.016G102000 or Potri.010G174000 or Potri.008G081900
   Note: Evidence and GPR from Uniprot or BRENDA
2. 4-aminobutanoate:2-oxoglutarate aminotransferase, EC 2.6.1.19
   alpha-Ketoglutarate, 2-Oxoglutarate + H+, proton + 4-Aminobutanoate <=> Glutamate + Succinate semialdehyde  (chloroplast)
   Genes: Potri.016G018500 or Potri.006G020900
   Note: Evidence and GPR from Uniprot or BRENDA
Subsystem: MetaCyc:4-aminobutanoate degradation I

1. succinate-semialdehyde:NAD+ oxidoreductase, EC 1.2.1.16, 1.2.1.24
   H2O, water + NAD+ + Succinate semialdehyde => NADH + H+, proton + Succinate  (chloroplast)
   Genes: Potri.016G102000 or Potri.010G174000 or Potri.008G081900
   Note: Evidence and GPR from Uniprot or BRENDA
Subsystem: MetaCyc:4-aminobutanoate degradation IV

1. succinate-semialdehyde:NAD+ oxidoreductase, EC 1.2.1.16, 1.2.1.24
   H2O, water + NAD+ + Succinate semialdehyde => NADH + H+, proton + Succinate  (chloroplast)
   Genes: Potri.016G102000 or Potri.010G174000 or Potri.008G081900
   Note: Evidence and GPR from Uniprot or BRENDA
Subsystem: Tyrosine metabolism

1. L-cysteine hydrogen-sulfide-lyase (adding HCN), EC 4.4.1.9
   Cysteine + Hydrogen cyanide <=> H+, proton + Hydrosulfide + 3-Cyano-L-alanine  (chloroplast)
   Genes: Potri.002G160800 or Potri.014G086300
   Note: Evidence and GPR from Uniprot or BRENDA
Subsystem: MetaCyc:cyanide degradation

1. L-cysteine hydrogen-sulfide-lyase (adding HCN), EC 4.4.1.9
   Cysteine + Hydrogen cyanide <=> H+, proton + Hydrosulfide + 3-Cyano-L-alanine  (chloroplast)
   Genes: Potri.002G160800 or Potri.014G086300
   Note: Evidence and GPR from Uniprot or BRENDA
2. L-asparagine hydro-lyase (3-cyanoalanine-forming), EC 3.5.5.4, 4.2.1.65
   H2O, water + 3-Cyano-L-alanine => L-Asparagine  (chloroplast)
   Genes: Potri.004G199600 or Potri.006G207700 or Potri.009G161001 or Potri.016G074200
   Note: Evidence and GPR from Uniprot or BRENDA
Subsystem: MetaCyc:cyanide detoxification I

1. D-mannose-6-phosphate aldose-ketose-isomerase, EC 5.3.1.8
   2 H+, proton + D-Mannose 6-phosphate <=> D-Fructose 6-phosphate  (chloroplast)
   Genes: Potri.004G099100 or Potri.017G115500
   Note: Evidence and GPR from Uniprot or BRENDA
Subsystem: MetaCyc:D-mannose degradation I

1. D-mannose-6-phosphate aldose-ketose-isomerase, EC 5.3.1.8
   2 H+, proton + D-Mannose 6-phosphate <=> D-Fructose 6-phosphate  (chloroplast)
   Genes: Potri.004G099100 or Potri.017G115500
   Note: Evidence and GPR from Uniprot or BRENDA
Subsystem: MetaCyc:mannitol biosynthesis

1. D-mannose-6-phosphate aldose-ketose-isomerase, EC 5.3.1.8
   2 H+, proton + D-Mannose 6-phosphate <=> D-Fructose 6-phosphate  (chloroplast)
   Genes: Potri.004G099100 or Potri.017G115500
   Note: Evidence and GPR from Uniprot or BRENDA
Subsystem: MetaCyc:mannitol degradation II

1. ATP:glycerol 3-phosphotransferase, EC 2.7.1.30
   Adenosine 5-triphosphate + Glycerol <=> Adenosine 5-diphosphate + H+, proton + sn-Glycerol 3-phosphate  (chloroplast)
   Genes: Potri.009G122300 or Potri.003G030900
   Note: Evidence and GPR from Uniprot or BRENDA
Subsystem: MetaCyc:glycerol degradation I

1. L-serine:pyruvate aminotransferase, EC 2.6.1.51
   Pyruvate + Serine + H+, proton <=> L-Alanine + Hydroxypyruvate  (chloroplast)
   Genes: Potri.001G253300 or Potri.009G047700
   Note: Evidence and GPR from Uniprot or BRENDA
Subsystem: MetaCyc:L-serine biosynthesis II

1. L-threonine acetaldehyde-lyase (glycine-forming), EC 4.1.2.48, 4.1.2.5
   L-Threonine <=> Glycine + Acetaldehyde  (chloroplast)
   Genes: Potri.013G046400 or Potri.019G018500
   Note: Evidence and GPR from Uniprot or BRENDA
Subsystem: MetaCyc:glycine biosynthesis